Methylglyoxal Metabolism in Escherichia coli (genome 562.30350)
Subsystem of BiGGr 562_30350, a genome-scale metabolic model of Escherichia coli (genome 562.30350). It holds 9 reactions and 12 genes.
The model file names no subsystems; reactions are grouped by the subsystem or pathway that their identifiers have in BiGG, VMH, KEGG or MetaCyc, so a group may be only a fragment of its pathway.

reaction | equation | compartment | EC | gene rule | PMID
methylglyoxal synthase | glycerone phosphate(2-) -> methylglyoxal + hydrogenphosphate | cytosol | 4.2.3.3 | FIEJCOKB_02938 | -
lactoylglutathione lyase | glutathionate(1-) + methylglyoxal -> (R)-S-lactoylglutathionate(1-) | cytosol | 4.4.1.5 | FIEJCOKB_02239 | -
hydroxyacylglutathione hydrolase | water + (R)-S-lactoylglutathionate(1-) -> glutathionate(1-) + hydron + (R)-lactate | cytosol | 3.1.2.6 | FIEJCOKB_03764 | -
aldose reductase (methylglyoxal) | hydron + methylglyoxal + NADPH(4-) -> hydroxyacetone + NADP(3-) | cytosol | 1.1.1, 1.1.1.- | FIEJCOKB_00709 or FIEJCOKB_03769 or FIEJCOKB_02108 or FIEJCOKB_00718 or (FIEJCOKB_03667 and FIEJCOKB_03670) | -
L-Lactaldehyde:NADP+ 1-oxidoreductase | hydron + methylglyoxal + NADPH(4-) -> (S)-lactaldehyde + NADP(3-) | cytosol | 1.1.1.283, 1.2.1.49 | - | -
D-Lactaldehyde:NAD+ 1-oxidoreductase | hydron + methylglyoxal + NADH(2-) -> (R)-lactaldehyde + NAD(1-) | cytosol | 1.1.1.78, 1.1.1.79 | FIEJCOKB_04547 | -
aldose reductase (methylglyoxal) (nadh) | hydron + methylglyoxal + NADH(2-) -> hydroxyacetone + NAD(1-) | cytosol | - | FIEJCOKB_02118 | -
glyoxalase III | water + methylglyoxal -> hydron + (R)-lactate | cytosol | 4.2.1.130 | FIEJCOKB_01874 | -
Aminoacetone:oxygen oxidoreductase(deaminating)(flavin-containing) | ammonioacetone + water + dioxygen -> hydrogen peroxide + methylglyoxal + ammonium | cytosol | 1.4.3.21, 1.4.3.4, 1.4.3.6 | - | -

Genes: FIEJCOKB_02938, FIEJCOKB_02239, FIEJCOKB_01874, FIEJCOKB_03764, FIEJCOKB_00709, FIEJCOKB_03769, FIEJCOKB_02108, FIEJCOKB_00718, FIEJCOKB_03667, FIEJCOKB_03670, FIEJCOKB_04547, FIEJCOKB_02118